One subsystem of ecModel (SysBioChalmers/EnzymeConstrained_humanModels), a genome-scale metabolic model of Homo sapiens: 448 reactions and 94 genes (part 2 of 2).

- dATP + fructose -> pmet_HMR_4489 in the cytosol. (arm), encoded by HKDC1 or HK1 or HK2.
- 2.7503e-06 prot_Q2TB90 [extracellular] + pmet_HMR_4489 [cytosol] -> dADP [cytosol] + fructose-6-phosphate [cytosol] + H+ [cytosol]. (No1), encoded by HKDC1.
- ADP + dADP -> pmet_HMR_4480 in the cytosol. (arm), encoded by AK2 or ACADVL or AK6 or ACOX3 or AK1 or ACADM or AK7 or AK3 or ACAD8 or AK5 or AK9 or AK4 or ACAD9.
- 3.5476e-07 prot_P54819 [extracellular] + pmet_HMR_4480 [cytosol] -> ATP [cytosol] + dAMP [cytosol]. (No1), encoded by AK2.
- dAMP + H2O -> pmet_HMR_4632 in the cytosol. (arm), encoded by NT5C2 or NT5C3A or NT5C or NT5E or NT5C3B or RBAK or NT5M.
- 9.6117e-07 prot_P49902 [extracellular] + pmet_HMR_4632 [cytosol] -> deoxyadenosine [cytosol] + Pi [cytosol]. (No1), encoded by NT5C2.
- 9.6117e-07 prot_Q9H0P0 [extracellular] + pmet_HMR_4632 [cytosol] -> deoxyadenosine [cytosol] + Pi [cytosol]. (No2), encoded by NT5C3A.
- 2.8607e-07 prot_Q8TCD5 [extracellular] + pmet_HMR_4632 [cytosol] -> deoxyadenosine [cytosol] + Pi [cytosol]. (No3), encoded by NT5C.
- 9.6117e-07 prot_P21589 [extracellular] + pmet_HMR_4632 [cytosol] -> deoxyadenosine [cytosol] + Pi [cytosol]. (No4), encoded by NT5E.
- 9.6117e-07 prot_Q969T7 [extracellular] + pmet_HMR_4632 [cytosol] -> deoxyadenosine [cytosol] + Pi [cytosol]. (No5), encoded by NT5C3B.
- 2.8607e-07 prot_Q9NYW8 [extracellular] + pmet_HMR_4632 [cytosol] -> deoxyadenosine [cytosol] + Pi [cytosol]. (No6), encoded by RBAK.
- 2.8607e-07 prot_Q9NPB1 [extracellular] + pmet_HMR_4632 [cytosol] -> deoxyadenosine [cytosol] + Pi [cytosol]. (No7), encoded by NT5M.
- ATP + dAMP -> pmet_HMR_4480_REV in the cytosol. (reversible) (arm), encoded by AK2 or ACADVL or AK6 or ACOX3 or AK1 or ACADM or AK7 or AK3 or ACAD8 or AK5 or AK9 or AK4 or ACAD9.
- 3.1584e-07 prot_P54819 [extracellular] + pmet_HMR_4480_REV [cytosol] -> ADP [cytosol] + dADP [cytosol]. (reversible) (No1), encoded by AK2.
- ATP + dADP -> pmet_HMR_4044_REV in the cytosol. (reversible) (arm), encoded by NME1-NME2 or NME3 or NME4 or NME5 or NME7 or NME6 or NME1 or NME2.
- 1.0522e-06 prot_Q13232 [extracellular] + pmet_HMR_4044_REV [cytosol] -> ADP [cytosol] + dATP [cytosol]. (reversible) (No1), encoded by NME3.
- dATP + mannose -> pmet_HMR_4493 in the cytosol. (arm), encoded by HKDC1 or HK1 or HK2.
- 2.7503e-06 prot_Q2TB90 [extracellular] + pmet_HMR_4493 [cytosol] -> dADP [cytosol] + H+ [cytosol] + mannose-6-phosphate [cytosol]. (No1), encoded by HKDC1.
- 2.7503e-06 prot_P19367 [extracellular] + pmet_HMR_4493 [cytosol] -> dADP [cytosol] + H+ [cytosol] + mannose-6-phosphate [cytosol]. (No2), encoded by HK1.
- 2.7503e-06 prot_P52789 [extracellular] + pmet_HMR_4493 [cytosol] -> dADP [cytosol] + H+ [cytosol] + mannose-6-phosphate [cytosol]. (No3), encoded by HK2.
- dATP + glucosamine -> pmet_HMR_4496 in the cytosol. (arm), encoded by HKDC1 or HK1 or HK2.
- 2.7503e-06 prot_Q2TB90 [extracellular] + pmet_HMR_4496 [cytosol] -> dADP [cytosol] + glucosamine-6-phosphate [cytosol] + H+ [cytosol]. (No1), encoded by HKDC1.
- 2.7503e-06 prot_P19367 [extracellular] + pmet_HMR_4496 [cytosol] -> dADP [cytosol] + glucosamine-6-phosphate [cytosol] + H+ [cytosol]. (No2), encoded by HK1.
- 2.7503e-06 prot_P52789 [extracellular] + pmet_HMR_4496 [cytosol] -> dADP [cytosol] + glucosamine-6-phosphate [cytosol] + H+ [cytosol]. (No3), encoded by HK2.
- ADP + dATP -> pmet_HMR_4044 in the cytosol. (arm), encoded by NME1-NME2 or NME3 or NME4 or NME5 or NME7 or NME6 or NME1 or NME2.
- 1.9841e-07 prot_Q13232 [extracellular] + pmet_HMR_4044 [cytosol] -> ATP [cytosol] + dADP [cytosol]. (No1), encoded by NME3.
- 1.9841e-07 prot_O00746 [extracellular] + pmet_HMR_4044 [cytosol] -> ATP [cytosol] + dADP [cytosol]. (No2), encoded by NME4.
- 1.9841e-07 prot_P56597 [extracellular] + pmet_HMR_4044 [cytosol] -> ATP [cytosol] + dADP [cytosol]. (No3), encoded by NME5.
- 1.9841e-07 prot_Q9Y5B8 [extracellular] + pmet_HMR_4044 [cytosol] -> ATP [cytosol] + dADP [cytosol]. (No4), encoded by NME7.
- 1.9841e-07 prot_O75414 [extracellular] + pmet_HMR_4044 [cytosol] -> ATP [cytosol] + dADP [cytosol]. (No5), encoded by NME6.
- 1.9841e-07 prot_P15531 [extracellular] + pmet_HMR_4044 [cytosol] -> ATP [cytosol] + dADP [cytosol]. (No6), encoded by NME1.
- 1.9841e-07 prot_P22392 [extracellular] + pmet_HMR_4044 [cytosol] -> ATP [cytosol] + dADP [cytosol]. (No7), encoded by NME2.
- 1.0522e-06 prot_O00746 [extracellular] + pmet_HMR_4044_REV [cytosol] -> ADP [cytosol] + dATP [cytosol]. (reversible) (No2), encoded by NME4.
- 1.0522e-06 prot_P56597 [extracellular] + pmet_HMR_4044_REV [cytosol] -> ADP [cytosol] + dATP [cytosol]. (reversible) (No3), encoded by NME5.
- 1.0522e-06 prot_Q9Y5B8 [extracellular] + pmet_HMR_4044_REV [cytosol] -> ADP [cytosol] + dATP [cytosol]. (reversible) (No4), encoded by NME7.
- 1.0522e-06 prot_O75414 [extracellular] + pmet_HMR_4044_REV [cytosol] -> ADP [cytosol] + dATP [cytosol]. (reversible) (No5), encoded by NME6.
- 1.0522e-06 prot_P15531 [extracellular] + pmet_HMR_4044_REV [cytosol] -> ADP [cytosol] + dATP [cytosol]. (reversible) (No6), encoded by NME1.
- 1.0522e-06 prot_P22392 [extracellular] + pmet_HMR_4044_REV [cytosol] -> ADP [cytosol] + dATP [cytosol]. (reversible) (No7), encoded by NME2.
- 6.825e-06 prot_P49748 [extracellular] + pmet_HMR_4480_REV [cytosol] -> ADP [cytosol] + dADP [cytosol]. (reversible) (No2), encoded by ACADVL.
- 3.1584e-07 prot_Q9Y3D8 [extracellular] + pmet_HMR_4480_REV [cytosol] -> ADP [cytosol] + dADP [cytosol]. (reversible) (No3), encoded by AK6.
- 12.8601 prot_O15254 [extracellular] + pmet_HMR_4480_REV [cytosol] -> ADP [cytosol] + dADP [cytosol]. (reversible) (No4), encoded by ACOX3.
- 3.1584e-07 prot_P00568 [extracellular] + pmet_HMR_4480_REV [cytosol] -> ADP [cytosol] + dADP [cytosol]. (reversible) (No5), encoded by AK1.
- 1.4468e-05 prot_P11310 [extracellular] + pmet_HMR_4480_REV [cytosol] -> ADP [cytosol] + dADP [cytosol]. (reversible) (No6), encoded by ACADM.
- 3.1584e-07 prot_Q96M32 [extracellular] + pmet_HMR_4480_REV [cytosol] -> ADP [cytosol] + dADP [cytosol]. (reversible) (No7), encoded by AK7.
- 2.3742e-06 prot_Q9UIJ7 [extracellular] + pmet_HMR_4480_REV [cytosol] -> ADP [cytosol] + dADP [cytosol]. (reversible) (No8), encoded by AK3.
- 2.8637e-08 prot_Q9UKU7 [extracellular] + pmet_HMR_4480_REV [cytosol] -> ADP [cytosol] + dADP [cytosol]. (reversible) (No9), encoded by ACAD8.
- 3.1584e-07 prot_Q9Y6K8 [extracellular] + pmet_HMR_4480_REV [cytosol] -> ADP [cytosol] + dADP [cytosol]. (reversible) (No10), encoded by AK5.
- 5.5556e-07 prot_Q5TCS8 [extracellular] + pmet_HMR_4480_REV [cytosol] -> ADP [cytosol] + dADP [cytosol]. (reversible) (No11), encoded by AK9.
- 1.0522e-06 prot_P27144 [extracellular] + pmet_HMR_4480_REV [cytosol] -> ADP [cytosol] + dADP [cytosol]. (reversible) (No12), encoded by AK4.
- 2.8637e-08 prot_Q9H845 [extracellular] + pmet_HMR_4480_REV [cytosol] -> ADP [cytosol] + dADP [cytosol]. (reversible) (No13), encoded by ACAD9.
- pmet_HMR_4480 [cytosol] + 6.825e-06 prot_P49748 [extracellular] -> ATP [cytosol] + dAMP [cytosol]. (No2), encoded by ACADVL.
- 3.5476e-07 prot_Q9Y3D8 [extracellular] + pmet_HMR_4480 [cytosol] -> ATP [cytosol] + dAMP [cytosol]. (No3), encoded by AK6.
- pmet_HMR_4480 [cytosol] + 12.8601 prot_O15254 [extracellular] -> ATP [cytosol] + dAMP [cytosol]. (No4), encoded by ACOX3.
- 3.5476e-07 prot_P00568 [extracellular] + pmet_HMR_4480 [cytosol] -> ATP [cytosol] + dAMP [cytosol]. (No5), encoded by AK1.
- 1.4468e-05 prot_P11310 [extracellular] + pmet_HMR_4480 [cytosol] -> ATP [cytosol] + dAMP [cytosol]. (No6), encoded by ACADM.
- 3.5476e-07 prot_Q96M32 [extracellular] + pmet_HMR_4480 [cytosol] -> ATP [cytosol] + dAMP [cytosol]. (No7), encoded by AK7.
- 2.3742e-06 prot_Q9UIJ7 [extracellular] + pmet_HMR_4480 [cytosol] -> ATP [cytosol] + dAMP [cytosol]. (No8), encoded by AK3.
- 2.8637e-08 prot_Q9UKU7 [extracellular] + pmet_HMR_4480 [cytosol] -> ATP [cytosol] + dAMP [cytosol]. (No9), encoded by ACAD8.
- 3.5476e-07 prot_Q9Y6K8 [extracellular] + pmet_HMR_4480 [cytosol] -> ATP [cytosol] + dAMP [cytosol]. (No10), encoded by AK5.
- 5.5556e-07 prot_Q5TCS8 [extracellular] + pmet_HMR_4480 [cytosol] -> ATP [cytosol] + dAMP [cytosol]. (No11), encoded by AK9.
- 1.9841e-07 prot_P27144 [extracellular] + pmet_HMR_4480 [cytosol] -> ATP [cytosol] + dAMP [cytosol]. (No12), encoded by AK4.
- 2.8637e-08 prot_Q9H845 [extracellular] + pmet_HMR_4480 [cytosol] -> ATP [cytosol] + dAMP [cytosol]. (No13), encoded by ACAD9.
- 2.7503e-06 prot_P19367 [extracellular] + pmet_HMR_4489 [cytosol] -> dADP [cytosol] + fructose-6-phosphate [cytosol] + H+ [cytosol]. (No2), encoded by HK1.
- 2.7503e-06 prot_P52789 [extracellular] + pmet_HMR_4489 [cytosol] -> dADP [cytosol] + fructose-6-phosphate [cytosol] + H+ [cytosol]. (No3), encoded by HK2.
- 2.7503e-06 prot_P19367 [extracellular] + pmet_HMR_4487 [cytosol] -> dADP [cytosol] + glucose-6-phosphate [cytosol] + H+ [cytosol]. (No2), encoded by HK1.
- 2.7503e-06 prot_P52789 [extracellular] + pmet_HMR_4487 [cytosol] -> dADP [cytosol] + glucose-6-phosphate [cytosol] + H+ [cytosol]. (No3), encoded by HK2.
- pmet_HMR_4611 [cytosol] + 0.00095785 prot_P10599 [extracellular] + 0.00095785 prot_P23921 [extracellular] + 0.00095785 prot_P31350 [extracellular] + 0.00095785 prot_Q7LG56 [extracellular] -> dATP [cytosol] + H2O [cytosol] + oxidized thioredoxin [cytosol]. (No2), encoded by TXN and RRM2B and RRM1 and RRM2.
- ADP + thioredoxin -> pmet_HMR_4612 in the cytosol. (arm), encoded by (TXN2 or TXN) and RRM2B and RRM1 and RRM2.
- 0.00095785 prot_Q99757 [extracellular] + pmet_HMR_4612 [cytosol] -> dADP [cytosol] + H2O [cytosol] + oxidized thioredoxin [cytosol]. (No1), encoded by TXN2.
- 0.00095785 prot_P10599 [extracellular] + 0.00095785 prot_P23921 [extracellular] + 0.00095785 prot_P31350 [extracellular] + 0.00095785 prot_Q7LG56 [extracellular] + pmet_HMR_4612 [cytosol] -> dADP [cytosol] + H2O [cytosol] + oxidized thioredoxin [cytosol]. (No2), encoded by TXN and RRM2B and RRM1 and RRM2.
- GTP + thioredoxin -> pmet_HMR_4614 in the cytosol. (arm), encoded by (TXN2 or TXN) and RRM2B and RRM1 and RRM2.
- 0.00095785 prot_Q99757 [extracellular] + pmet_HMR_4614 [cytosol] -> dGTP [cytosol] + H2O [cytosol] + oxidized thioredoxin [cytosol]. (No1), encoded by TXN2.
- 0.00095785 prot_P10599 [extracellular] + 0.00095785 prot_P23921 [extracellular] + 0.00095785 prot_P31350 [extracellular] + 0.00095785 prot_Q7LG56 [extracellular] + pmet_HMR_4614 [cytosol] -> dGTP [cytosol] + H2O [cytosol] + oxidized thioredoxin [cytosol]. (No2), encoded by TXN and RRM2B and RRM1 and RRM2.
- GDP + thioredoxin -> pmet_HMR_4615 in the cytosol. (arm), encoded by (TXN2 or TXN) and RRM2B and RRM1 and RRM2.
- 0.00095785 prot_Q99757 [extracellular] + pmet_HMR_4615 [cytosol] -> dGDP [cytosol] + H2O [cytosol] + oxidized thioredoxin [cytosol]. (No1), encoded by TXN2.
- 0.00095785 prot_P10599 [extracellular] + 0.00095785 prot_P23921 [extracellular] + 0.00095785 prot_P31350 [extracellular] + 0.00095785 prot_Q7LG56 [extracellular] + pmet_HMR_4615 [cytosol] -> dGDP [cytosol] + H2O [cytosol] + oxidized thioredoxin [cytosol]. (No2), encoded by TXN and RRM2B and RRM1 and RRM2.
- CTP + thioredoxin -> pmet_HMR_4617 in the cytosol. (arm), encoded by (TXN2 or TXN) and RRM2B and RRM1 and RRM2.
- 0.00095785 prot_Q99757 [extracellular] + pmet_HMR_4617 [cytosol] -> dCTP [cytosol] + H2O [cytosol] + oxidized thioredoxin [cytosol]. (No1), encoded by TXN2.
- 0.00095785 prot_P10599 [extracellular] + 0.00095785 prot_P23921 [extracellular] + 0.00095785 prot_P31350 [extracellular] + 0.00095785 prot_Q7LG56 [extracellular] + pmet_HMR_4617 [cytosol] -> dCTP [cytosol] + H2O [cytosol] + oxidized thioredoxin [cytosol]. (No2), encoded by TXN and RRM2B and RRM1 and RRM2.
- thioredoxin + UTP -> pmet_HMR_4618 in the cytosol. (arm), encoded by (TXN2 or TXN) and RRM2B and RRM1 and RRM2.
- 0.00095785 prot_Q99757 [extracellular] + pmet_HMR_4618 [cytosol] -> dUTP [cytosol] + H2O [cytosol] + oxidized thioredoxin [cytosol]. (No1), encoded by TXN2.
- 0.00095785 prot_P10599 [extracellular] + 0.00095785 prot_P23921 [extracellular] + 0.00095785 prot_P31350 [extracellular] + 0.00095785 prot_Q7LG56 [extracellular] + pmet_HMR_4618 [cytosol] -> dUTP [cytosol] + H2O [cytosol] + oxidized thioredoxin [cytosol]. (No2), encoded by TXN and RRM2B and RRM1 and RRM2.
- CDP + thioredoxin -> pmet_HMR_4619 in the cytosol. (arm), encoded by (TXN2 or TXN) and RRM2B and RRM1 and RRM2.
- 0.00095785 prot_Q99757 [extracellular] + pmet_HMR_4619 [cytosol] -> dCDP [cytosol] + H2O [cytosol] + oxidized thioredoxin [cytosol]. (No1), encoded by TXN2.
- 0.00095785 prot_P10599 [extracellular] + 0.00095785 prot_P23921 [extracellular] + 0.00095785 prot_P31350 [extracellular] + 0.00095785 prot_Q7LG56 [extracellular] + pmet_HMR_4619 [cytosol] -> dCDP [cytosol] + H2O [cytosol] + oxidized thioredoxin [cytosol]. (No2), encoded by TXN and RRM2B and RRM1 and RRM2.
- thioredoxin + UDP -> pmet_HMR_4621 in the cytosol. (arm), encoded by (TXN2 or TXN) and RRM2B and RRM1 and RRM2.
- 0.00095785 prot_Q99757 [extracellular] + pmet_HMR_4621 [cytosol] -> dUDP [cytosol] + H2O [cytosol] + oxidized thioredoxin [cytosol]. (No1), encoded by TXN2.
- 0.00095785 prot_P10599 [extracellular] + 0.00095785 prot_P23921 [extracellular] + 0.00095785 prot_P31350 [extracellular] + 0.00095785 prot_Q7LG56 [extracellular] + pmet_HMR_4621 [cytosol] -> dUDP [cytosol] + H2O [cytosol] + oxidized thioredoxin [cytosol]. (No2), encoded by TXN and RRM2B and RRM1 and RRM2.
- ATP [cytosol] + glutamine [cytosol] + H2O [cytosol] + N-formyl-GAR [cytosol] + 0.0055556 prot_O15067 [extracellular] -> 5-phosphoribosylformylglycinamidine [cytosol] + ADP [cytosol] + glutamate [cytosol] + H+ [cytosol] + Pi [cytosol]. (No1), encoded by PFAS.
- 5-phosphoribosylformylglycinamidine [cytosol] + ATP [cytosol] + 3.7037e-05 prot_P22102 [extracellular] -> ADP [cytosol] + AIR [cytosol] + 2 H+ [cytosol] + Pi [cytosol]. (No1), encoded by GART.
- AIR [cytosol] + CO2 [cytosol] + 3.6075e-06 prot_P22234 [extracellular] -> 5-phosphoribosyl-4-carboxy-5-aminoimidazole [cytosol] + H+ [cytosol]. (reversible) (No1), encoded by PAICS.
- 5-phosphoribosyl-4-carboxy-5-aminoimidazole [cytosol] + H+ [cytosol] + 6.9444e-06 prot_P22234 [extracellular] -> AIR [cytosol] + CO2 [cytosol]. (No1), encoded by PAICS.
- 5-phosphoribosyl-4-carboxy-5-aminoimidazole [cytosol] + aspartate [cytosol] + ATP [cytosol] + 6.9444e-06 prot_P22234 [extracellular] -> ADP [cytosol] + H+ [cytosol] + Pi [cytosol] + SAICAR [cytosol]. (No1), encoded by PAICS.
- GTP + uridine -> pmet_HMR_5301 in the cytosol. (arm), encoded by UCK1 or UCK2 or UCKL1.
- pmet_HMR_5301 [cytosol] + 8.6806e-05 prot_Q9HA47 [extracellular] -> GDP [cytosol] + H+ [cytosol] + UMP [cytosol]. (No1), encoded by UCK1.
- pmet_HMR_5301 [cytosol] + 8.6806e-05 prot_Q9BZX2 [extracellular] -> GDP [cytosol] + H+ [cytosol] + UMP [cytosol]. (No2), encoded by UCK2.
- pmet_HMR_5301 [cytosol] + 8.6806e-05 prot_Q9NWZ5 [extracellular] -> GDP [cytosol] + H+ [cytosol] + UMP [cytosol]. (No3), encoded by UCKL1.
- ADP-ribose + H2O -> pmet_HMR_7144 in the cytosol. (arm), encoded by TRPM2 or NUDT5 or ADPRM or NUDT9.
- pmet_HMR_7144 [cytosol] + 7.9365e-06 prot_O94759 [extracellular] -> AMP [cytosol] + 2 H+ [cytosol] + ribose-5-phosphate [cytosol]. (No1), encoded by TRPM2.
- pmet_HMR_7144 [cytosol] + 7.9365e-06 prot_Q9UKK9 [extracellular] -> AMP [cytosol] + 2 H+ [cytosol] + ribose-5-phosphate [cytosol]. (No2), encoded by NUDT5.
- pmet_HMR_7144 [cytosol] + 7.9365e-06 prot_Q3LIE5 [extracellular] -> AMP [cytosol] + 2 H+ [cytosol] + ribose-5-phosphate [cytosol]. (No3), encoded by ADPRM.
- pmet_HMR_7144 [cytosol] + 7.9365e-06 prot_Q9BW91 [extracellular] -> AMP [cytosol] + 2 H+ [cytosol] + ribose-5-phosphate [cytosol]. (No4), encoded by NUDT9.
- ADP + GTP -> pmet_HMR_4016 in the cytosol. (arm), encoded by NME1-NME2 or NME3 or NME4 or NME5 or NME7 or NME6 or NME1 or NME2.
- pmet_HMR_4016 [cytosol] + 5.623e-06 prot_Q13232 [extracellular] -> ATP [cytosol] + GDP [cytosol]. (No1), encoded by NME3.
- pmet_HMR_4016 [cytosol] + 5.623e-06 prot_O00746 [extracellular] -> ATP [cytosol] + GDP [cytosol]. (No2), encoded by NME4.
- pmet_HMR_4016 [cytosol] + 5.623e-06 prot_P56597 [extracellular] -> ATP [cytosol] + GDP [cytosol]. (No3), encoded by NME5.
- pmet_HMR_4016 [cytosol] + 5.623e-06 prot_Q9Y5B8 [extracellular] -> ATP [cytosol] + GDP [cytosol]. (No4), encoded by NME7.
- pmet_HMR_4016 [cytosol] + 5.623e-06 prot_O75414 [extracellular] -> ATP [cytosol] + GDP [cytosol]. (No5), encoded by NME6.
- pmet_HMR_4016 [cytosol] + 5.623e-06 prot_P15531 [extracellular] -> ATP [cytosol] + GDP [cytosol]. (No6), encoded by NME1.
- pmet_HMR_4016 [cytosol] + 5.623e-06 prot_P22392 [extracellular] -> ATP [cytosol] + GDP [cytosol]. (No7), encoded by NME2.
- ADP + GTP -> pmet_HMR_4018 in the mitochondria. (arm), encoded by NME1-NME2 or NME3 or NME4 or NME5 or NME7 or NME6 or NME1 or NME2.
- 5.623e-06 prot_Q13232 [extracellular] + pmet_HMR_4018 [mitochondria] -> ATP [mitochondria] + GDP [mitochondria]. (No1), encoded by NME3.
- 5.623e-06 prot_O00746 [extracellular] + pmet_HMR_4018 [mitochondria] -> ATP [mitochondria] + GDP [mitochondria]. (No2), encoded by NME4.
- 5.623e-06 prot_P56597 [extracellular] + pmet_HMR_4018 [mitochondria] -> ATP [mitochondria] + GDP [mitochondria]. (No3), encoded by NME5.
- 5.623e-06 prot_Q9Y5B8 [extracellular] + pmet_HMR_4018 [mitochondria] -> ATP [mitochondria] + GDP [mitochondria]. (No4), encoded by NME7.
- 5.623e-06 prot_O75414 [extracellular] + pmet_HMR_4018 [mitochondria] -> ATP [mitochondria] + GDP [mitochondria]. (No5), encoded by NME6.
- 5.623e-06 prot_P15531 [extracellular] + pmet_HMR_4018 [mitochondria] -> ATP [mitochondria] + GDP [mitochondria]. (No6), encoded by NME1.
- 5.623e-06 prot_P22392 [extracellular] + pmet_HMR_4018 [mitochondria] -> ATP [mitochondria] + GDP [mitochondria]. (No7), encoded by NME2.
- ADP + dATP -> pmet_HMR_4420 in the mitochondria. (arm), encoded by NME1-NME2 or NME3 or NME4 or NME5 or NME7 or NME6 or NME1 or NME2.
- 1.9841e-07 prot_Q13232 [extracellular] + pmet_HMR_4420 [mitochondria] -> ATP [mitochondria] + dADP [mitochondria]. (No1), encoded by NME3.
- 1.9841e-07 prot_O00746 [extracellular] + pmet_HMR_4420 [mitochondria] -> ATP [mitochondria] + dADP [mitochondria]. (No2), encoded by NME4.
- 1.9841e-07 prot_P56597 [extracellular] + pmet_HMR_4420 [mitochondria] -> ATP [mitochondria] + dADP [mitochondria]. (No3), encoded by NME5.
- 1.9841e-07 prot_Q9Y5B8 [extracellular] + pmet_HMR_4420 [mitochondria] -> ATP [mitochondria] + dADP [mitochondria]. (No4), encoded by NME7.
- 1.9841e-07 prot_O75414 [extracellular] + pmet_HMR_4420 [mitochondria] -> ATP [mitochondria] + dADP [mitochondria]. (No5), encoded by NME6.
- 1.9841e-07 prot_P15531 [extracellular] + pmet_HMR_4420 [mitochondria] -> ATP [mitochondria] + dADP [mitochondria]. (No6), encoded by NME1.
- 1.9841e-07 prot_P22392 [extracellular] + pmet_HMR_4420 [mitochondria] -> ATP [mitochondria] + dADP [mitochondria]. (No7), encoded by NME2.
- ADP + dGTP -> pmet_HMR_4572 in the mitochondria. (arm), encoded by NME1-NME2 or NME3 or NME4 or NME5 or NME7 or NME6 or NME1 or NME2.
- 1.9841e-07 prot_Q13232 [extracellular] + pmet_HMR_4572 [mitochondria] -> ATP [mitochondria] + dGDP [mitochondria]. (No1), encoded by NME3.
- 1.9841e-07 prot_O00746 [extracellular] + pmet_HMR_4572 [mitochondria] -> ATP [mitochondria] + dGDP [mitochondria]. (No2), encoded by NME4.
- 1.9841e-07 prot_P56597 [extracellular] + pmet_HMR_4572 [mitochondria] -> ATP [mitochondria] + dGDP [mitochondria]. (No3), encoded by NME5.
- 1.9841e-07 prot_Q9Y5B8 [extracellular] + pmet_HMR_4572 [mitochondria] -> ATP [mitochondria] + dGDP [mitochondria]. (No4), encoded by NME7.
- 1.9841e-07 prot_O75414 [extracellular] + pmet_HMR_4572 [mitochondria] -> ATP [mitochondria] + dGDP [mitochondria]. (No5), encoded by NME6.
- 1.9841e-07 prot_P15531 [extracellular] + pmet_HMR_4572 [mitochondria] -> ATP [mitochondria] + dGDP [mitochondria]. (No6), encoded by NME1.
- 1.9841e-07 prot_P22392 [extracellular] + pmet_HMR_4572 [mitochondria] -> ATP [mitochondria] + dGDP [mitochondria]. (No7), encoded by NME2.
- AMP + ATP -> pmet_HMR_4002_REV in the cytosol. (reversible) (arm), encoded by AK2 or AK6 or AK1 or AK7 or AK3 or AK5 or AK9 or AK4 or TAF9.
- 3.1584e-07 prot_P54819 [extracellular] + pmet_HMR_4002_REV [cytosol] -> 2 ADP [cytosol]. (reversible) (No1), encoded by AK2.
- 3.1584e-07 prot_Q9Y3D8 [extracellular] + pmet_HMR_4002_REV [cytosol] -> 2 ADP [cytosol]. (reversible) (No2), encoded by AK6.
- 3.1584e-07 prot_P00568 [extracellular] + pmet_HMR_4002_REV [cytosol] -> 2 ADP [cytosol]. (reversible) (No3), encoded by AK1.
- 3.1584e-07 prot_Q96M32 [extracellular] + pmet_HMR_4002_REV [cytosol] -> 2 ADP [cytosol]. (reversible) (No4), encoded by AK7.
- 2.3742e-06 prot_Q9UIJ7 [extracellular] + pmet_HMR_4002_REV [cytosol] -> 2 ADP [cytosol]. (reversible) (No5), encoded by AK3.
- 3.1584e-07 prot_Q9Y6K8 [extracellular] + pmet_HMR_4002_REV [cytosol] -> 2 ADP [cytosol]. (reversible) (No6), encoded by AK5.
- 1.0522e-06 prot_Q5TCS8 [extracellular] + pmet_HMR_4002_REV [cytosol] -> 2 ADP [cytosol]. (reversible) (No7), encoded by AK9.
- 1.0522e-06 prot_P27144 [extracellular] + pmet_HMR_4002_REV [cytosol] -> 2 ADP [cytosol]. (reversible) (No8), encoded by AK4.
- AMP + ATP -> pmet_HMR_4004_REV in the mitochondria. (reversible) (arm), encoded by AK2 or AK6 or AK1 or AK7 or AK3 or AK5 or AK9 or AK4 or TAF9.
- 3.1584e-07 prot_P54819 [extracellular] + pmet_HMR_4004_REV [mitochondria] -> 2 ADP [mitochondria]. (reversible) (No1), encoded by AK2.
- 3.1584e-07 prot_Q9Y3D8 [extracellular] + pmet_HMR_4004_REV [mitochondria] -> 2 ADP [mitochondria]. (reversible) (No2), encoded by AK6.
- 3.1584e-07 prot_P00568 [extracellular] + pmet_HMR_4004_REV [mitochondria] -> 2 ADP [mitochondria]. (reversible) (No3), encoded by AK1.
- 3.1584e-07 prot_Q96M32 [extracellular] + pmet_HMR_4004_REV [mitochondria] -> 2 ADP [mitochondria]. (reversible) (No4), encoded by AK7.
- 2.3742e-06 prot_Q9UIJ7 [extracellular] + pmet_HMR_4004_REV [mitochondria] -> 2 ADP [mitochondria]. (reversible) (No5), encoded by AK3.
- 3.1584e-07 prot_Q9Y6K8 [extracellular] + pmet_HMR_4004_REV [mitochondria] -> 2 ADP [mitochondria]. (reversible) (No6), encoded by AK5.
- 1.0522e-06 prot_Q5TCS8 [extracellular] + pmet_HMR_4004_REV [mitochondria] -> 2 ADP [mitochondria]. (reversible) (No7), encoded by AK9.
- 1.0522e-06 prot_P27144 [extracellular] + pmet_HMR_4004_REV [mitochondria] -> 2 ADP [mitochondria]. (reversible) (No8), encoded by AK4.
- ATP + GDP -> pmet_HMR_4016_REV in the cytosol. (reversible) (arm), encoded by NME1-NME2 or NME3 or NME4 or NME5 or NME7 or NME6 or NME1 or NME2.
- 1.0522e-06 prot_Q13232 [extracellular] + pmet_HMR_4016_REV [cytosol] -> ADP [cytosol] + GTP [cytosol]. (reversible) (No1), encoded by NME3.
- 1.0522e-06 prot_O00746 [extracellular] + pmet_HMR_4016_REV [cytosol] -> ADP [cytosol] + GTP [cytosol]. (reversible) (No2), encoded by NME4.
- 1.0522e-06 prot_P56597 [extracellular] + pmet_HMR_4016_REV [cytosol] -> ADP [cytosol] + GTP [cytosol]. (reversible) (No3), encoded by NME5.
- 1.0522e-06 prot_Q9Y5B8 [extracellular] + pmet_HMR_4016_REV [cytosol] -> ADP [cytosol] + GTP [cytosol]. (reversible) (No4), encoded by NME7.
- 1.0522e-06 prot_O75414 [extracellular] + pmet_HMR_4016_REV [cytosol] -> ADP [cytosol] + GTP [cytosol]. (reversible) (No5), encoded by NME6.
- 1.0522e-06 prot_P15531 [extracellular] + pmet_HMR_4016_REV [cytosol] -> ADP [cytosol] + GTP [cytosol]. (reversible) (No6), encoded by NME1.
- 1.0522e-06 prot_P22392 [extracellular] + pmet_HMR_4016_REV [cytosol] -> ADP [cytosol] + GTP [cytosol]. (reversible) (No7), encoded by NME2.
- ATP + GDP -> pmet_HMR_4018_REV in the mitochondria. (reversible) (arm), encoded by NME1-NME2 or NME3 or NME4 or NME5 or NME7 or NME6 or NME1 or NME2.
- 1.0522e-06 prot_Q13232 [extracellular] + pmet_HMR_4018_REV [mitochondria] -> ADP [mitochondria] + GTP [mitochondria]. (reversible) (No1), encoded by NME3.
- 1.0522e-06 prot_O00746 [extracellular] + pmet_HMR_4018_REV [mitochondria] -> ADP [mitochondria] + GTP [mitochondria]. (reversible) (No2), encoded by NME4.
- 1.0522e-06 prot_P56597 [extracellular] + pmet_HMR_4018_REV [mitochondria] -> ADP [mitochondria] + GTP [mitochondria]. (reversible) (No3), encoded by NME5.
- 1.0522e-06 prot_Q9Y5B8 [extracellular] + pmet_HMR_4018_REV [mitochondria] -> ADP [mitochondria] + GTP [mitochondria]. (reversible) (No4), encoded by NME7.
- 1.0522e-06 prot_O75414 [extracellular] + pmet_HMR_4018_REV [mitochondria] -> ADP [mitochondria] + GTP [mitochondria]. (reversible) (No5), encoded by NME6.
- 1.0522e-06 prot_P15531 [extracellular] + pmet_HMR_4018_REV [mitochondria] -> ADP [mitochondria] + GTP [mitochondria]. (reversible) (No6), encoded by NME1.
- 1.0522e-06 prot_P22392 [extracellular] + pmet_HMR_4018_REV [mitochondria] -> ADP [mitochondria] + GTP [mitochondria]. (reversible) (No7), encoded by NME2.
- glucose + ITP -> pmet_HMR_4486 in the cytosol. (arm), encoded by HKDC1 or HK1 or HK2.
- 2.7503e-06 prot_Q2TB90 [extracellular] + pmet_HMR_4486 [cytosol] -> glucose-6-phosphate [cytosol] + H+ [cytosol] + IDP [cytosol]. (No1), encoded by HKDC1.
- ATP + IDP -> pmet_HMR_4291_REV in the cytosol. (reversible) (arm), encoded by NME1-NME2 or NME3 or NME4 or NME5 or NME7 or NME6 or NME1 or NME2.
- 1.0522e-06 prot_Q13232 [extracellular] + pmet_HMR_4291_REV [cytosol] -> ADP [cytosol] + ITP [cytosol]. (reversible) (No1), encoded by NME3.
- fructose + ITP -> pmet_HMR_4488 in the cytosol. (arm), encoded by HKDC1 or HK1 or HK2.
- 2.7503e-06 prot_Q2TB90 [extracellular] + pmet_HMR_4488 [cytosol] -> fructose-6-phosphate [cytosol] + H+ [cytosol] + IDP [cytosol]. (No1), encoded by HKDC1.
- 2.7503e-06 prot_P19367 [extracellular] + pmet_HMR_4488 [cytosol] -> fructose-6-phosphate [cytosol] + H+ [cytosol] + IDP [cytosol]. (No2), encoded by HK1.
- 2.7503e-06 prot_P52789 [extracellular] + pmet_HMR_4488 [cytosol] -> fructose-6-phosphate [cytosol] + H+ [cytosol] + IDP [cytosol]. (No3), encoded by HK2.
- ITP + mannose -> pmet_HMR_4492 in the cytosol. (arm), encoded by HKDC1 or HK1 or HK2.
- 2.7503e-06 prot_Q2TB90 [extracellular] + pmet_HMR_4492 [cytosol] -> H+ [cytosol] + IDP [cytosol] + mannose-6-phosphate [cytosol]. (No1), encoded by HKDC1.
- 2.7503e-06 prot_P19367 [extracellular] + pmet_HMR_4492 [cytosol] -> H+ [cytosol] + IDP [cytosol] + mannose-6-phosphate [cytosol]. (No2), encoded by HK1.
- 2.7503e-06 prot_P52789 [extracellular] + pmet_HMR_4492 [cytosol] -> H+ [cytosol] + IDP [cytosol] + mannose-6-phosphate [cytosol]. (No3), encoded by HK2.
- glucosamine + ITP -> pmet_HMR_4495 in the cytosol. (arm), encoded by HKDC1 or HK1 or HK2.
- 2.7503e-06 prot_Q2TB90 [extracellular] + pmet_HMR_4495 [cytosol] -> glucosamine-6-phosphate [cytosol] + H+ [cytosol] + IDP [cytosol]. (No1), encoded by HKDC1.
- 2.7503e-06 prot_P19367 [extracellular] + pmet_HMR_4495 [cytosol] -> glucosamine-6-phosphate [cytosol] + H+ [cytosol] + IDP [cytosol]. (No2), encoded by HK1.
- 2.7503e-06 prot_P52789 [extracellular] + pmet_HMR_4495 [cytosol] -> glucosamine-6-phosphate [cytosol] + H+ [cytosol] + IDP [cytosol]. (No3), encoded by HK2.
- ADP + ITP -> pmet_HMR_4291 in the cytosol. (arm), encoded by NME1-NME2 or NME3 or NME4 or NME5 or NME7 or NME6 or NME1 or NME2.
- 1.9841e-07 prot_Q13232 [extracellular] + pmet_HMR_4291 [cytosol] -> ATP [cytosol] + IDP [cytosol]. (No1), encoded by NME3.
- 1.9841e-07 prot_O00746 [extracellular] + pmet_HMR_4291 [cytosol] -> ATP [cytosol] + IDP [cytosol]. (No2), encoded by NME4.
- 1.9841e-07 prot_P56597 [extracellular] + pmet_HMR_4291 [cytosol] -> ATP [cytosol] + IDP [cytosol]. (No3), encoded by NME5.
- 1.9841e-07 prot_Q9Y5B8 [extracellular] + pmet_HMR_4291 [cytosol] -> ATP [cytosol] + IDP [cytosol]. (No4), encoded by NME7.
- 1.9841e-07 prot_O75414 [extracellular] + pmet_HMR_4291 [cytosol] -> ATP [cytosol] + IDP [cytosol]. (No5), encoded by NME6.
- 1.9841e-07 prot_P15531 [extracellular] + pmet_HMR_4291 [cytosol] -> ATP [cytosol] + IDP [cytosol]. (No6), encoded by NME1.
- 1.9841e-07 prot_P22392 [extracellular] + pmet_HMR_4291 [cytosol] -> ATP [cytosol] + IDP [cytosol]. (No7), encoded by NME2.
- 1.0522e-06 prot_O00746 [extracellular] + pmet_HMR_4291_REV [cytosol] -> ADP [cytosol] + ITP [cytosol]. (reversible) (No2), encoded by NME4.
- 1.0522e-06 prot_P56597 [extracellular] + pmet_HMR_4291_REV [cytosol] -> ADP [cytosol] + ITP [cytosol]. (reversible) (No3), encoded by NME5.
- 1.0522e-06 prot_Q9Y5B8 [extracellular] + pmet_HMR_4291_REV [cytosol] -> ADP [cytosol] + ITP [cytosol]. (reversible) (No4), encoded by NME7.
- 1.0522e-06 prot_O75414 [extracellular] + pmet_HMR_4291_REV [cytosol] -> ADP [cytosol] + ITP [cytosol]. (reversible) (No5), encoded by NME6.
- 1.0522e-06 prot_P15531 [extracellular] + pmet_HMR_4291_REV [cytosol] -> ADP [cytosol] + ITP [cytosol]. (reversible) (No6), encoded by NME1.
- 1.0522e-06 prot_P22392 [extracellular] + pmet_HMR_4291_REV [cytosol] -> ADP [cytosol] + ITP [cytosol]. (reversible) (No7), encoded by NME2.
- 2.7503e-06 prot_P19367 [extracellular] + pmet_HMR_4486 [cytosol] -> glucose-6-phosphate [cytosol] + H+ [cytosol] + IDP [cytosol]. (No2), encoded by HK1.
- 2.7503e-06 prot_P52789 [extracellular] + pmet_HMR_4486 [cytosol] -> glucose-6-phosphate [cytosol] + H+ [cytosol] + IDP [cytosol]. (No3), encoded by HK2.
- H2O2 + urate -> pmet_HMR_6602 in the cytosol. (arm), encoded by PRDX6 or PXDN.
- pmet_HMR_6602 [cytosol] + 2.9026e-07 prot_P30041 [extracellular] -> alloxan [cytosol] + 2 H+ [cytosol] + urea [cytosol]. (No1), encoded by PRDX6.
- alloxan + 2 H+ + urea -> pmet_HMR_6602_REV in the cytosol. (reversible) (arm), encoded by PRDX6 or PXDN.
- 1.3275e-08 prot_P30041 [extracellular] + pmet_HMR_6602_REV [cytosol] -> H2O2 [cytosol] + urate [cytosol]. (reversible) (No1), encoded by PRDX6.
- 2.0425e-05 prot_Q92626 [extracellular] + pmet_HMR_6602_REV [cytosol] -> H2O2 [cytosol] + urate [cytosol]. (reversible) (No2), encoded by PXDN.
- pmet_HMR_6602 [cytosol] + 4.5314e-05 prot_Q92626 [extracellular] -> alloxan [cytosol] + 2 H+ [cytosol] + urea [cytosol]. (No2), encoded by PXDN.
- H2O2 + urate -> pmet_HMR_6603 in the extracellular. (arm), encoded by PRDX6 or PXDN.
- 2.9026e-07 prot_P30041 + pmet_HMR_6603 -> alloxan + 2 H+ + urea in the extracellular. (No1), encoded by PRDX6.
- alloxan + 2 H+ + urea -> pmet_HMR_6603_REV in the extracellular. (reversible) (arm), encoded by PRDX6 or PXDN.
- 1.3275e-08 prot_P30041 + pmet_HMR_6603_REV -> H2O2 + urate in the extracellular. (reversible) (No1), encoded by PRDX6.
- 2.0425e-05 prot_Q92626 + pmet_HMR_6603_REV -> H2O2 + urate in the extracellular. (reversible) (No2), encoded by PXDN.
- 4.5314e-05 prot_Q92626 + pmet_HMR_6603 -> alloxan + 2 H+ + urea in the extracellular. (No2), encoded by PXDN.

Subsystem: Purine metabolism